1895719.0 (lanl/friendlyNets): Pyrimidine metabolism
Organism: Bacteroidales bacterium 45-6
45 reactions and 25 genes.
The model file names no subsystems; reactions are grouped by the subsystem or pathway that their identifiers have in BiGG, VMH, KEGG or MetaCyc, so a group may be only a fragment of its pathway.

reaction | equation | compartment | EC | gene rule | PMID
rxn00107_c0: ATP:2'-deoxy-5-hydroxymethylcytidine-5'-diphosphate phosphotransferase | 2'-Deoxy-5-hydroxymethylcytidine-5'-diphosphate + ATP -> 2'-Deoxy-5-hydroxymethylcytidine-5'-triphosphate + ADP | cytosol | 2.7.4.6 | OJU53447.1 | -
rxn01218_c0: 2'-Deoxycytidine 5'-monophosphate phosphohydrolase | dCMP + H2O -> Deoxycytidine + Phosphate | cytosol | 3.1.3.-, 3.1.3.5 | OJU53680.1 or OJU38501.1 or OJU53805.1 | -
rxn01800_c0: Deoxycytidine aminohydrolase | H2O + H+ + Deoxycytidine -> NH3 + Deoxyuridine | cytosol | 3.5.4.14, 3.5.4.5 | OJU38281.1 | -
rxn01518_c0: ATP:deoxyuridine 5'-phosphotransferase | Deoxyuridine + ATP -> dUMP + ADP + H+ | cytosol | 2.7.1.21 | OJU51183.1 | -
rxn01521_c0: 2'-Deoxyuridine 5'-monophosphate phosphohydrolase | H2O + dUMP -> Phosphate + Deoxyuridine | cytosol | 3.1.3.5 | OJU53680.1 or OJU38501.1 or OJU53805.1 or OJU53805.1 | -
rxn01799_c0: deoxyuridine:orthophosphate 2-deoxy-D-ribosyltransferase | Phosphate + Deoxyuridine <-> Uracil + deoxyribose-1-phosphate | cytosol | 2.4.2.1, 2.4.2.23, 2.4.2.3 | OJU56627.1 or OJU54166.1 | -
rxn00711_c0: UMP:diphosphate phospho-alpha-D-ribosyltransferase | Uracil + PRPP -> PPi + H+ + UMP | cytosol | 2.4.2.9 | OJU55478.1 | -
rxn01129_c0: dATP:uridine 5'-phosphotransferase | dATP + Uridine <-> dADP + H+ + UMP | cytosol | 2.7.1.48 | OJU37546.1 | -
rxn00708_c0: Uridine 5'-monophosphate phosphohydrolase | H2O + UMP -> Phosphate + Uridine | cytosol | 3.1.3.5 | OJU53680.1 or OJU38501.1 or OJU53805.1 | -
rxn01516_c0: dTTP:uridine 5'-phosphotransferase | TTP + Uridine -> dTDP + H+ + UMP | cytosol | 2.7.1.48 | OJU37546.1 | -
rxn01370_c0: dGTP:uridine 5'-phosphotransferase | dGTP + Uridine <-> H+ + UMP + dGDP | cytosol | 2.7.1.48 | OJU37546.1 | -
rxn00119_c0: ATP:UMP phosphotransferase | ATP + H+ + UMP <-> ADP + UDP | cytosol | 2.7.4.14, 2.7.4.22, 2.7.4.4 | OJU53315.1 | -
rxn01674_c0: dCTP:uridine 5'-phosphotransferase | Uridine + dCTP <-> H+ + UMP + dCDP | cytosol | 2.7.1.48 | OJU37546.1 | -
rxn01679_c0: dUTP:uridine 5'-phosphotransferase | Uridine + dUTP <-> H+ + UMP + dUDP | cytosol | 2.7.1.48 | OJU37546.1 | -
rxn01706_c0: dUTP:cytidine 5'-phosphotransferase | dUTP + Cytidine <-> dUDP + CMP + H+ | cytosol | 2.7.1.48 | OJU37546.1 | -
rxn01678_c0: ATP:dUDP phosphotransferase | ATP + dUDP <-> ADP + dUTP | cytosol | 2.7.4.6 | OJU53447.1 | -
rxn01519_c0: dUTP nucleotidohydrolase | H2O + dUTP -> PPi + 2 H+ + dUMP | cytosol | 3.6.1.19, 3.6.1.23 | OJU50241.1 | -
rxn01520_c0: 5,10-Methylenetetrahydrofolate:dUMP C-methyltransferase | 5-10-Methylenetetrahydrofolate + dUMP -> dTMP + Dihydrofolate | cytosol | 2.1.1.45 | - | -
rxn01145_c0: Thymidylate 5'-phosphohydrolase | dTMP + H2O -> Thymidine + Phosphate | cytosol | 3.1.3.35, 3.1.3.5 | OJU53805.1 or OJU53680.1 or OJU38501.1 | -
rxn01143_c0: ATP:thymidine 5'-phosphotransferase | ATP + Thymidine -> ADP + H+ + dTMP | cytosol | 2.7.1.21 | OJU51183.1 | -
rxn01513_c0: ATP:dTMP phosphotransferase | ATP + H+ + dTMP -> ADP + dTDP | cytosol | 2.7.4.12, 2.7.4.13, 2.7.4.9 | - | -
rxn01512_c0: ATP:dTDP phosphotransferase | ATP + dTDP <-> ADP + TTP | cytosol | 2.7.4.6 | OJU53447.1 | -
rxn01515_c0: dTTP:cytidine 5'-phosphotransferase | TTP + Cytidine -> CMP + H+ + dTDP | cytosol | 2.7.1.48 | OJU37546.1 | -
rxn01673_c0: ATP:dCDP phosphotransferase | dCDP + ATP <-> ADP + dCTP | cytosol | 2.7.4.6 | OJU53447.1 | -
rxn01705_c0: dCTP:cytidine 5'-phosphotransferase | Cytidine + dCTP <-> CMP + H+ + dCDP | cytosol | 2.7.1.48 | OJU37546.1 | -
rxn01510_c0: dGTP:cytidine 5'-phosphotransferase | dGTP + Cytidine <-> CMP + H+ + dGDP | cytosol | 2.7.1.48 | OJU37546.1 | -
rxn00712_c0: UTP:uridine 5'-phosphotransferase | UTP + Uridine -> UDP + H+ + UMP | cytosol | 2.7.1.48 | OJU37546.1 | -
rxn01128_c0: dATP:cytidine 5'-phosphotransferase | dATP + Cytidine <-> CMP + H+ + dADP | cytosol | 2.7.1.48 | OJU37546.1 | -
rxn01465_c0: (S)-Dihydroorotate amidohydrolase | S-Dihydroorotate + H2O <-> N-Carbamoyl-L-aspartate + H+ | cytosol | 3.5.2.3 | OJU56219.1 | -
rxn00363_c0: Cytidine-5'-monophosphate phosphohydrolase | H2O + CMP -> Phosphate + Cytidine | cytosol | 3.1.3.5, 3.1.3.91 | OJU53805.1 or OJU53680.1 or OJU38501.1 | -
rxn01368_c0: Cytidine aminohydrolase | H2O + H+ + Cytidine -> NH3 + Uridine | cytosol | 3.5.4.5 | OJU38281.1 | -
rxn00414_c0: hydrogen-carbonate:L-glutamine amido-ligase (ADP-forming, carbamate-phosphorylating) | H2O + 2 ATP + L-Glutamine + H2CO3 -> 2 ADP + Phosphate + L-Glutamate + 2 H+ + Carbamoylphosphate | cytosol | 6.3.5.5 | OJU51990.1 and OJU51991.1 | -
rxn01018_c0: Carbamoyl-phosphate:L-aspartate carbamoyltransferase | L-Aspartate + Carbamoylphosphate -> Phosphate + H+ + N-Carbamoyl-L-aspartate | cytosol | 2.1.3.2 | OJU53864.1 or OJU53865.1 | -
rxn01361_c0: (S)-dihydroorotate:NAD+ oxidoreductase | NAD + S-Dihydroorotate <-> NADH + H+ + Orotate | cytosol | 1.3.1.14, 1.3.3.2 | OJU52274.1 or OJU52272.1 | -
rxn01362_c0: Orotidine-5'-phosphate:diphosphate phospho-alpha-D-ribosyl-transferase | Orotate + PRPP -> PPi + H+ + Orotidylic acid | cytosol | 2.4.2.10 | OJU48585.1 | -
rxn00710_c0: orotidine-5'-phosphate carboxy-lyase (UMP-forming) | Orotidylic acid + H+ -> UMP + CO2 | cytosol | 4.1.1.23 | OJU53983.1 | -
rxn00409_c0: ATP:CDP phosphotransferase | ATP + CDP <-> ADP + CTP | cytosol | 2.7.4.6 | OJU53447.1 | -
rxn05235_c0: 2'-Deoxyuridine 5'-triphosphate:oxydized-thioredoxin 2'-oxidoreductase | trdrd + CTP -> trdox + H2O + dCTP | cytosol | 1.17.4.2 | OJU47575.1 | -
rxn05289_c0: NADPH:oxidized-thioredoxin oxidoreductase | NADPH + H+ + trdox <-> NADP + trdrd | cytosol | 1.6.4.5, 1.8.1.9 | OJU51686.1 | -
rxn05236_c0: 2'-Deoxyuridine 5'-triphosphate:oxydized-thioredoxin 2'-oxidoreductase | UTP + trdrd -> H2O + dUTP + trdox | cytosol | 1.17.4.2 | OJU47575.1 | -
rxn00367_c0: CTP diphosphohydrolase (diphosphate-forming) | H2O + CTP -> PPi + CMP + 2 H+ | cytosol | 3.6.1.-, 3.6.1.65, 3.6.1.8 | OJU50260.1 | -
rxn00117_c0: ATP:UDP phosphotransferase | ATP + UDP <-> ADP + UTP | cytosol | 2.7.4.6 | OJU53447.1 | -
rxn00463_c0: Uridine triphosphate pyrophosphohydrolase | H2O + UTP -> PPi + 2 H+ + UMP | cytosol | 3.6.1.19, 3.6.1.8 | OJU50260.1 | -
rxn00412_c0: UTP:L-glutamine amido-ligase (ADP-forming) | H2O + ATP + L-Glutamine + UTP -> ADP + Phosphate + L-Glutamate + CTP + 2 H+ | cytosol | 6.3.4.2 | OJU43318.1 | -
rxn00410_c0: UTP:ammonia ligase(ADP-forming) | ATP + NH3 + UTP -> ADP + Phosphate + CTP + 2 H+ | cytosol | 6.3.4.2 | OJU43318.1 | -